blankName (saracardoso/Metabolic_Models): Glycerophospholipid metabolism
Organism: Homo sapiens
94 reactions and 109 genes.

reaction | equation | compartment | EC | gene rule | PMID
MAR00448 | ATP + glycerol -> ADP + H+ + sn-glycerol-3-phosphate | mitochondria | 2.7.1.30 | GK5 or GK2 or GK or GK3 | 6316940
MAR00579 | sn-glycerol-3-phosphate + acyl-CoA pool -> CoA + 1-acylglycerol-3P pool | mitochondria | 2.3.1.15 | GPAM or GPAT3 or GPAT4 or GPAT2 | 12573444, 17170135, 17389595
MAR00580 | 1-acylglycerol-3P pool + acyl-CoA pool -> CoA + phosphatidate-CL pool | mitochondria | 2.3.1.51 | ABHD5 or AGPAT4 or MBOAT2 or AGPAT5 or AGPAT3 or AGPAT2 or MBOAT1 or LCLAT1 or AGPAT1 | 16620771
MAR00581 | CTP + H+ + phosphatidate-CL pool -> CDP-diacylglycerol-CL pool + PPi | mitochondria | 2.7.7.41 | CDS2 or CDS1 | 1330695, 9115637
MAR00582 | CDP-diacylglycerol-CL pool + sn-glycerol-3-phosphate -> CMP + H+ + PGP-CL pool | mitochondria | 2.7.8.5 | PGS1 | 10799718, 12531542, 566612
MAR00584 | H2O + PGP-CL pool -> PG-CL pool + Pi | mitochondria | 3.1.3.27 | - | 10799718, 12531542, 566612
MAR00586 | CDP-diacylglycerol-CL pool + PG-CL pool -> CL pool + CMP + H+ | mitochondria | 2.7.8.- | CRLS1 | 10799718, 12531542, 1550861, 566612, 7833797
MAR00481 | DHAP + H+ + NADH -> NAD+ + sn-glycerol-3-phosphate | peroxisome | 1.1.1.8 | GPD1L or GPD1 | 17045662, 7772607
MAR00589 | 1-acylglycerol-3P pool + acyl-CoA pool -> CoA + phosphatidate-LD-PC pool | cytosol | 2.3.1.51 | ABHD5 or AGPAT4 or MBOAT2 or AGPAT5 or AGPAT3 or AGPAT2 or MBOAT1 or LCLAT1 or AGPAT1 | 16620771
MAR00597 | H2O + phosphatidate-LD-PC pool -> 1,2-diacylglycerol-LD-PC pool + Pi | cytosol | 3.1.3.4 | PLPP1 or LPIN2 or PLPPR2 or PLPPR4 or PLPPR3 or LPIN3 or LPIN1 or PLPP2 or PLPP5 or PLPP3 or PLPP4 | 8403799, 9370313
MAR00625 | 1,2-diacylglycerol-LD-PC pool + CDP-choline -> CMP + H+ + PC-LD pool | cytosol | 2.7.8.2 | CHPT1 or CEPT1 | 3029085, 6295501
MAR00623 | PC-LD pool + serine -> choline + PS-LD pool | cytosol | 2.7.8.29 | PTDSS1 | 10718344, 10600531
MAR00636 | ATP + choline -> ADP + H+ + phosphocholine | cytosol | 2.7.1.32 | CHKB or CHKA | 11964179, 1618328, 199433, 9370318
MAR00638 | CTP + H+ + phosphocholine -> CDP-choline + PPi | cytosol | 2.7.7.15 | PCYT1B or PCYT1A | 10480912, 2557076, 8385107, 9593753
MAR00468 | 1,2-diacylglycerol-bile-PC pool + CDP-choline -> bile-PC pool + CMP + H+ | cytosol | 2.7.8.2 | CHPT1 or CEPT1 | 3029085, 6295501
MAR08424 | H2O + phosphocholine -> choline + Pi | cytosol | 3.1.3.75 | PHOSPHO1 | - Closed in the default model.
MAR00640 | acetyl-CoA + choline -> acetylcholine + CoA | cytosol | 2.3.1.6 | CHAT | - Closed in the default model.
MAR00641 | acetylcholine + H2O -> acetate + choline + H+ | cytosol | 3.1.1.7, 3.1.1.8 | ACHE or BCHE | - Closed in the default model.
MAR00627 | H+ + PS-LD pool -> CO2 + PE-LD pool | cytosol | 4.1.1.65 | PISD | - Closed in the default model.
MAR00622 | PE-LD pool + serine -> ethanolamine + PS-LD pool | cytosol | 2.7.8.29 | PTDSS2 | 15052332
MAR00647 | ethanolamine -> acetaldehyde + H+ + NH3 | cytosol | 4.3.1.7 | - | - Closed in the default model.
MAR00648 | ATP + ethanolamine -> ADP + ethanolamine-phosphate + H+ | cytosol | 2.7.1.82 | CHKB or CHKA or ETNK1 or ETNK2 | 216713, 9370318 Closed in the default model.
MAR00649 | ethanolamine-phosphate + H2O -> ethanolamine + Pi | cytosol | 3.1.3.75 | PHOSPHO1 | 14983068 Closed in the default model.
MAR00651 | CTP + ethanolamine-phosphate + H+ -> CDP-ethanolamine + PPi | cytosol | 2.7.7.14 | PCYT2 | 8385107
MAR00614 | 1,2-diacylglycerol-LD-PE pool + CDP-ethanolamine -> CMP + H+ + PE-LD pool | cytosol | 2.7.8.1 | CEPT1 or SELENOI | 17132865
MAR00642 | H2O + PE-LD pool -> ethanolamine + H+ + phosphatidate-LD-PE pool | cytosol | 3.1.4.4 | PLD1 or PLD3 or PLD2 or PLD4 | 1869526 Closed in the default model.
MAR00598 | H2O + phosphatidate-LD-PE pool -> 1,2-diacylglycerol-LD-PE pool + Pi | cytosol | 3.1.3.4 | PLPP1 or LPIN2 or PLPPR2 or PLPPR4 or PLPPR3 or LPIN3 or LPIN1 or PLPP2 or PLPP5 or PLPP3 or PLPP4 | 8403799, 9370313
MAR00643 | H2O + PE-LD pool -> 1-acyl-PE pool + H+ + fatty acid pool | cytosol | 3.1.1.4 | PLA2G10 or PLA2G3 or PLA2G4C or PLA2G4A or PLA2G2D or PLA2G12A or PLA2G5 or PLA2G12B or PLA2G2F or PLA2G4D or PLB1 or PLA2G4F or JMJD7-PLA2G4B or PLA2G1B or PLAAT3 or PLA2G6 or PLA2G2C or PLA2G4E or PLA2G2A or PLA2G2E or PLA2G4B | -
MAR00644 | 1-acyl-PE pool + acyl-CoA pool -> CoA + PE-LD pool | cytosol | 2.3.1.23 | LPCAT2 or LPCAT3 or LPCAT1 or LPCAT4 | - Closed in the default model.
MAR00653 | PE-LD pool + SAM -> H+ + PE-NME-LD pool + SAH | cytosol | 2.1.1.17 | PEMT | -
MAR00654 | PE-NME-LD pool + SAM -> H+ + PPE-NME2-LD pool + SAH | cytosol | 2.1.1.17 | PEMT | 12431977
MAR00657 | PPE-NME2-LD pool + SAM -> H+ + PC-LD pool + SAH | cytosol | 2.1.1.17 | PEMT | 12431977
MAR00629 | H2O + PC-LD pool -> choline + H+ + phosphatidate-LD-PC pool | cytosol | 3.1.4.4 | PLD1 or PLD3 or PLD2 or PLD4 or PLD6 | 10425394, 10818442, 1869526 Closed in the default model.
MAR00630 | H2O + PC-LD pool -> 2-lysolecithin pool + H+ + fatty acid pool | cytosol | 3.1.1.4 | PLA2G10 or PLA2G3 or PLA2G4C or PLA2G4A or PLA2G2D or PLA2G12A or PLA2G5 or PLA2G12B or PLA2G2F or PLA2G4D or PLB1 or PLA2G4F or JMJD7-PLA2G4B or PLA2G1B or PLAAT3 or PLA2G6 or PLA2G2C or PLA2G4E or PLA2G2A or PLA2G2E or PLA2G4B | 11275266, 14744027, 7356635 Closed in the default model.
MAR00632 | 2-lysolecithin pool + acyl-CoA pool -> CoA + PC-LD pool | cytosol | 2.3.1.23 | LPCAT2 or LPCAT3 or LPCAT1 or LPCAT4 | -
MAR00634 | cholesterol + PC-LD pool -> 2-lysolecithin pool + cholesterol-ester pool | cytosol | 2.3.1.43 | LCAT | 4335615, 4340992, 9829992
MAR00633 | 2-lysolecithin pool + H2O -> H+ + sn-glycerol-3-PC + fatty acid pool | cytosol | 3.1.1.5 | LYPLA2 or PNPLA6 or PLA2G15 or LGALS13 or CLC or PLA2G4A or LYPLA1 or PNPLA7 or PNPLA8 or PLB1 or ASPG or CLCF1 | - Closed in the default model.
MAR00635 | H2O + sn-glycerol-3-PC -> choline + H+ + sn-glycerol-3-phosphate | cytosol | 3.1.4.2 | GPCPD1 | -
MAR00483 | sn-glycerol-3-phosphate [cytosol] + ubiquinone [mitochondria] -> DHAP [cytosol] + ubiquinol [mitochondria] | several | 1.1.5.3 | GPD2 | 11955283, 2115809, 2923620, 3338458, 340460, 8401296, 8549872, 8579375, 9171333, 9244403, 9559543 Closed in the default model.
MAR00478 | DHAP + H+ + NADPH -> NADP+ + sn-glycerol-3-phosphate | cytosol | 1.1.1.94 | GPD1 | 16460752 Closed in the default model.
MAR00482 | FAD + sn-glycerol-3-phosphate -> DHAP + FADH2 | cytosol | 1.1.5.3 | GPD2 | - Closed in the default model.
MAR00479 | DHAP + H+ + NADH -> NAD+ + sn-glycerol-3-phosphate | cytosol | 1.1.1.8 | GPD1L or GPD1 | 17045662, 7772607
MAR01615: Phosphatidyl-CMP: Glycerophosphate Phosphatidyltransferase | sn-glycerol-3-phosphate + CDP-diacylglycerol-CL pool -> CMP + H+ + PGP-CL pool | cytosol | 2.7.8.11 | PGS1 | 10799718
MAR01612: Phosphatidylglycerol Phosphate Phosphatase (Homo Sapiens) | H2O + PGP-CL pool -> Pi + PG-CL pool | cytosol | 3.1.3.27 | PTPMT1 | 10799718
MAR00129: Cardiolipin Synthase (Homo Sapiens) | PG-CL pool + CDP-diacylglycerol-CL pool -> CL pool + CMP + H+ | cytosol | 2.3.1.21 | CRLS1 | 10799718
MAR09805 | H2O + sn-glycerol-3-PC -> glycerol + H+ + phosphocholine | cytosol | 3.1.4.38 | ENPP6 | - Closed in the default model.
MAR00450 | ATP + glycerol -> ADP + H+ + sn-glycerol-3-phosphate | cytosol | 2.7.1.30 | GK5 or GK2 or GK or GK3 | 15845384, 6316940
MAR09951: Glycerophosphocholine Phosphodiesterase | H2O + sn-glycerol-3-PC -> choline + H+ + Glycerol 2-Phosphate | cytosol | 3.1.4.2 | GPCPD1 | 182119, 3829393
MAR07597 | alkyl-glycerone-3-phosphate + 2 H+ + NADPH + fatty acid pool -> 2-acyl-1-alkyl-sn-glycero-3-phosphate + H2O + NADP+ | cytosol | - | - | -
MAR00645 | 1-acyl-PE pool + H2O -> H+ + sn-glycerol-3-PE + fatty acid pool | cytosol | 3.1.1.5 | LYPLA2 or PNPLA6 or PLA2G15 or LGALS13 or CLC or PLA2G4A or LYPLA1 or PNPLA7 or PNPLA8 or PLB1 or ASPG or CLCF1 | -
MAR00646 | H2O + sn-glycerol-3-PE -> ethanolamine + H+ + sn-glycerol-3-phosphate | cytosol | 3.1.4.2 | GPCPD1 | -
MAR00615 | 1,2-diacylglycerol-LD-PS pool + CDP-ethanolamine -> CMP + H+ + PE-PS-LD pool | cytosol | 2.7.8.1 | CEPT1 or SELENOI | 17132865
MAR00616 | CO2 + PE-PS-LD pool -> H+ + PS-LD pool | cytosol | 4.1.1.65 | PISD | 15052332, 6859873, 9211308
MAR00660 | H2O + PS-LD pool -> H+ + phosphatidate-LD-PS pool + serine | cytosol | 3.1.4.4 | PLD1 or PLD3 or PLD2 or PLD4 | 11182251 Closed in the default model.
MAR00599 | H2O + phosphatidate-LD-PS pool -> 1,2-diacylglycerol-LD-PS pool + Pi | cytosol | 3.1.3.4 | PLPP1 or LPIN2 or PLPPR2 or PLPPR4 or PLPPR3 or LPIN3 or LPIN1 or PLPP2 or PLPP5 or PLPP3 or PLPP4 | 8403799, 9370313
MAR04627 | ethanolamine-phosphate + SAM -> H+ + N-methylethanolamine-phosphate + SAH | cytosol | 2.1.1.103 | CYP27A1 | 2403362 Closed in the default model.
MAR04838 | N-methylethanolamine-phosphate + SAM -> 2 H+ + phosphodimethylethanolamine + SAH | cytosol | 2.1.1.103 | CYP27A1 | 2403362 Closed in the default model.
MAR04839 | phosphodimethylethanolamine + SAM -> phosphocholine + SAH | cytosol | 2.1.1.103 | CYP27A1 | 2403362 Closed in the default model.
MAR00590 | 1-acylglycerol-3P pool + acyl-CoA pool -> CoA + phosphatidate-LD-PE pool | cytosol | 2.3.1.51 | ABHD5 or AGPAT4 or MBOAT2 or AGPAT5 or AGPAT3 or AGPAT2 or MBOAT1 or LCLAT1 or AGPAT1 | 16620771
MAR00591 | 1-acylglycerol-3P pool + acyl-CoA pool -> CoA + phosphatidate-LD-PS pool | cytosol | 2.3.1.51 | ABHD5 or AGPAT4 or MBOAT2 or AGPAT5 or AGPAT3 or AGPAT2 or MBOAT1 or LCLAT1 or AGPAT1 | 16620771
MAR00592 | 1-acylglycerol-3P pool + acyl-CoA pool -> CoA + phosphatidate-LD-PI pool | cytosol | 2.3.1.51 | ABHD5 or AGPAT4 or MBOAT2 or AGPAT5 or AGPAT3 or AGPAT2 or MBOAT1 or LCLAT1 or AGPAT1 | 16620771
MAR00600 | H2O + phosphatidate-LD-PI pool -> 1,2-diacylglycerol-LD-PI pool + Pi | cytosol | 3.1.3.4 | PLPP1 or LPIN2 or PLPPR2 or PLPPR4 or PLPPR3 or LPIN3 or LPIN1 or PLPP2 or PLPP5 or PLPP3 or PLPP4 | 8403799, 9370313 Closed in the default model.
MAR00607 | CDP-diacylglycerol-LD-PI pool + PPi <-> CTP + H+ + phosphatidate-LD-PI pool | cytosol | 2.7.7.41 | CDS2 or CDS1 | 1330695, 9370329
MAR00121: Phosphatidate Cytidylyltransferase | CTP + H+ + phosphatidate-LD-PI pool -> CDP-diacylglycerol-LD-PI pool + PPi | cytosol | 2.7.7.41 | CDS2 or CDS1 | - Closed in the default model.
MAR00610 | CDP-diacylglycerol-LD-PI pool + inositol -> CMP + H+ + PI pool | cytosol | 2.7.8.11 | CDIPT | 9370331
MAR00593 | 1-acylglycerol-3P pool + acyl-CoA pool -> CoA + phosphatidate-LD-SM pool | cytosol | 2.3.1.51 | ABHD5 or AGPAT4 or MBOAT2 or AGPAT5 or AGPAT3 or AGPAT2 or MBOAT1 or LCLAT1 or AGPAT1 | 16620771
MAR00601 | H2O + phosphatidate-LD-SM pool -> 1,2-diacylglycerol-LD-SM pool + Pi | cytosol | 3.1.3.4 | PLPP1 or LPIN2 or PLPPR2 or PLPPR4 or PLPPR3 or LPIN3 or LPIN1 or PLPP2 or PLPP5 or PLPP3 or PLPP4 | 8403799, 9370313
MAR00594 | 1-acylglycerol-3P-bile-PC pool + acyl-CoA-bile-PC pool -> CoA + phosphatidate-bile-PC pool | cytosol | 2.3.1.51 | ABHD5 or AGPAT4 or MBOAT2 or AGPAT5 or AGPAT3 or AGPAT2 or MBOAT1 or LCLAT1 or AGPAT1 | 16620771
MAR00602 | H2O + phosphatidate-bile-PC pool -> 1,2-diacylglycerol-bile-PC pool + Pi | cytosol | 3.1.3.4 | PLPP1 or LPIN2 or PLPPR2 or PLPPR4 or PLPPR3 or LPIN3 or LPIN1 or PLPP2 or PLPP5 or PLPP3 or PLPP4 | 15258914, 17463059
MAR00613 | CDP-diacylglycerol-LD-PI pool + inositol -> CMP + H+ + PI pool | endoplasmic reticulum | 2.7.8.11 | CDIPT | 9370331
MAR07591 | NADP+ + 1-acylglycerol-3P pool <-> acylglycerone-phosphate + H+ + NADPH | cytosol | 1.1.1.2 | AKR1A1 | 7669785
MAR07594 | acylglycerone-phosphate + Hydroxy Alkyl Chain -> alkyl-glycerone-3-phosphate + H+ + fatty acid pool | peroxisome | 2.5.1.26 | AGPS | -
MAR07612 | 2-acetyl-1-alkyl-sn-glycero-3-phosphocholine + H2O -> 1-organyl-2-lyso-sn-glycero-3-phosphocholine + acetate + H+ | extracellular | 3.1.1.47 | PLA2G7 | - Closed in the default model.
MAR07755 | ATP + glycerone -> ADP + DHAP + H+ | extracellular | 2.7.1.29 | TKFC | -
MAR08362 | acetylcholine + CoA -> acetyl-CoA + choline | nucleus | 2.3.1.6 | CHAT | - Closed in the default model.
MAR08421 | acetylcholine + H2O -> acetate + choline + H+ | extracellular | 3.1.1.7, 3.1.1.8 | ACHE or BCHE | - Closed in the default model.
MAR08519 | 2-acetyl-1-alkyl-sn-glycero-3-phosphocholine + H2O -> 1-alkyl-2-lysoglycerol-3-phosphocholine + acetate + H+ | extracellular | 3.1.1.47 | PLA2G7 | - Closed in the default model.
MAR08522 | 1-radyl-2-acyl-sn-glycero-3-phosphocholine + H2O -> 1-alkyl-2-lysoglycerol-3-phosphocholine + H+ + fatty acid pool | cytosol | - | - | -
MAR08521 | 1-alkyl-2-lysoglycerol-3-phosphocholine + acetyl-CoA -> 2-acetyl-1-alkyl-sn-glycero-3-phosphocholine + CoA | cytosol | - | LPCAT2 or LPCAT1 or LPCAT4 | -
MAR07611 | 2-acetyl-1-alkyl-sn-glycero-3-phosphocholine + H2O -> 1-organyl-2-lyso-sn-glycero-3-phosphocholine + acetate + H+ | cytosol | 3.1.1.47 | PAFAH1B1 or PAFAH1B3 or PAFAH2 or ASPG or PAFAH1B2 | -
MAR07613 | 1-organyl-2-lyso-sn-glycero-3-phosphocholine + acetyl-CoA -> 2-acetyl-1-alkyl-sn-glycero-3-phosphocholine + CoA | cytosol | 2.3.1.67 | LPCAT2 or LPCAT1 | - Closed in the default model.
MAR08518 | 2-acetyl-1-alkyl-sn-glycero-3-phosphocholine + H2O -> 1-alkyl-2-lysoglycerol-3-phosphocholine + acetate + H+ | cytosol | 3.1.1.47 | PAFAH1B1 or PAFAH1B3 or PAFAH2 or ASPG or PAFAH1B2 | -
MAR03824: RE3378C | 1-alkyl-2-lysoglycerol-3-phosphocholine + H2O -> choline + H+ + 1-Alkyl-Sn-Glycerol 3-Phosphate | cytosol | 1.14.14.1 | - | - Closed in the default model.
MAR03382: RE3039C | acetyl-CoA + 1-Alkyl-Sn-Glycerol 3-Phosphate <-> CoA + 1-Alkyl-2-Acetyl-Sn-Glycerol 3-Phosphate | cytosol | - | - | -
MAR03383: Alkylacetylglycerophosphatase | H2O + 1-Alkyl-2-Acetyl-Sn-Glycerol 3-Phosphate <-> 1-alkyl-2-acetyl-sn-glycerol + Pi | cytosol | 3.1.3.59 | - | 8786821
MAR08523 | H2O + PC-LD pool -> choline + H+ + phosphatidate-LD-PC pool | Golgi apparatus | 3.1.4.4 | PLD1 or PLD3 or PLD2 or PLD4 | - Closed in the default model.
MAR00122: Phosphatidate Cytidylyltransferase | CTP + H+ + phosphatidate-LD-PI pool -> PPi + CDP-diacylglycerol-LD-PI pool | mitochondria | 2.7.7.41 | CDS2 or CDS1 | - Closed in the default model.
MAR00141: Diacylglycerol Phosphate Kinase (Homo Sapiens) | 1,2-diacylglycerol-LD-TAG pool + ATP <-> ADP + H+ + phosphatidate-LD-TAG pool | nucleus | 2.7.1.107 | DGKZ or DGKI | -
MAR01606: Phosphatidylethanolamine N-Methyltransferase | PE-LD pool + 3 SAM -> 3 H+ + PC-LD pool + 3 SAH | endoplasmic reticulum | 2.1.1.17 | PEMT | 9989271
MAR08525 | H2O + PC-LD pool -> choline + H+ + phosphatidate-LD-PC pool | endoplasmic reticulum | 3.1.4.4 | PLD1 or PLD3 or PLD2 or PLD4 | - Closed in the default model.
MAR01658: Phosphatidylserine Decarboxylase | H+ + PS-LD pool -> CO2 + PE-LD pool | mitochondria | 4.1.1.65 | PISD | 15052331, 9370338
MAR01603: Phosphatidylethanolamine N-Methyltransferase | PE-LD pool + 3 SAM -> 3 H+ + 3 SAH + PC-LD pool | mitochondria | 2.1.1.17 | PEMT | 9989271
MAR01586: Choline Phosphatase | H2O + PC-LD pool -> choline + H+ + phosphatidate-LD-PC pool | mitochondria | 3.1.4.4 | PLD1 | 11481335, 8530346 Closed in the default model.
MAR03354: Alcohol Dehydrogenase (NADP+) | alkyl-glycerone-3-phosphate + H+ + NADPH -> NADP+ + 1-Alkyl-Sn-Glycerol 3-Phosphate | cytosol | 1.1.1.2 | AKR1A1 | 3615425

Genes: GK5, GK2, GK, GK3, CHPT1, CEPT1, GPD1, GPD1L, GPD2, GPAM, GPAT3, GPAT4, GPAT2, ABHD5, AGPAT4, MBOAT2, AGPAT5, AGPAT3, AGPAT2, MBOAT1, LCLAT1, AGPAT1, CDS2, CDS1, PGS1, CRLS1, PLPP1, LPIN2, PLPPR2, PLPPR4, PLPPR3, LPIN3, LPIN1, PLPP2, PLPP5, PLPP3, PLPP4, CDIPT, SELENOI, PISD, PTDSS2, PTDSS1, PLD1, PLD3, PLD2, PLD4, PLD6, PLA2G10, PLA2G3, PLA2G4C, PLA2G4A, PLA2G2D, PLA2G12A, PLA2G5, PLA2G12B, PLA2G2F, PLA2G4D, PLB1, PLA2G4F, JMJD7-PLA2G4B, PLA2G1B, PLAAT3, PLA2G6, PLA2G2C, PLA2G4E, PLA2G2A, PLA2G2E, PLA2G4B, LPCAT2, LPCAT3, LPCAT1, LPCAT4, LYPLA2, PNPLA6, PLA2G15, LGALS13, CLC, LYPLA1, PNPLA7, PNPLA8, ASPG, CLCF1, LCAT, GPCPD1, CHKB, CHKA, PCYT1B, PCYT1A, CHAT, ACHE, BCHE, ETNK1, ETNK2, PHOSPHO1, PCYT2, PEMT, CYP27A1, AKR1A1, AGPS, PAFAH1B1, PAFAH1B3, PAFAH2, PAFAH1B2, PLA2G7, TKFC, ENPP6, DGKZ, DGKI, PTPMT1